EcuniculiEC2 (maureencarey/paradigm): Sphingolipid metabolism
Organism: an organism or community that the file does not name
5 reactions and 3 genes.
The model file names no subsystems; reactions are grouped by the subsystem or pathway that their identifiers have in BiGG, VMH, KEGG or MetaCyc, so a group may be only a fragment of its pathway.

1. Ceramide 2 synthase  26C
   Hexacosanoyl CoA n C260CoA + Phytosphingosine => Ceramide 2 Phytosphingosinen C260 + CoA + H+  (cytosol)
   Genes: AEWQ_081380-t26_1-p1

2. Ceramide 1 synthase  26C
   Hexacosanoyl CoA n C260CoA + Sphinganine => Ceramide 1 Sphinganinen C260 + CoA + H+  (cytosol)
   Genes: AEWQ_081380-t26_1-p1

3. Ceramide 1 synthase  24C
   Sphinganine + Tetracosanoyl CoA n C240CoA => Ceramide 1 Sphinganinen C240 + CoA + H+  (cytosol)
   Genes: AEWQ_081380-t26_1-p1

4. Serine C palmitoyltransferase, EC 2.3.1.50
   H+ + Palmitoyl-CoA (n-C16:0CoA) + L-Serine => 3 Dehydrosphinganine + CO2 + CoA  (cytosol)
   Genes: AEWQ_020790-t26_1-p1 and AEWQ_050710-t26_1-p1

5. Ceramide 2 synthase  24C
   Phytosphingosine + Tetracosanoyl CoA n C240CoA => Ceramide 2 Phytosphingosinen C240 + CoA + H+  (cytosol)
   Genes: AEWQ_081380-t26_1-p1